Pathway: Mismatch repair - Tateyamaria sp. SN6-1
KEGG pathway taty03430
Organism: Tateyamaria sp. SN6-1 (Prokaryotes > Bacteria > Alphaproteobacteria > Tateyamaria)
Derived from the reference map by orthology, which does not show that the pathway is active here.
Only part of this genome's gene assignments is listed here.
Class: Genetic Information Processing > Replication and repair

[Genes]
- ligA (ACERHN_19830): DNA ligase (NAD+) [K01972; EC 6.5.1.2]
- dnaE (ACERHN_15000): DNA polymerase III subunit alpha [K02337; EC 2.7.7.7]
- dnaN (ACERHN_09960): DNA polymerase III subunit beta [K02338; EC 2.7.7.7]
- holA (ACERHN_11830): DNA polymerase III subunit delta [K02340; EC 2.7.7.7]
- ACERHN_16325: DNA polymerase III subunit delta' [K02341; EC 2.7.7.7]
- dnaQ (ACERHN_09740): DNA polymerase III subunit epsilon [K02342; EC 2.7.7.7]
- ssb (ACERHN_18050): single-strand DNA-binding protein [K03111]
- mutS (ACERHN_09655): DNA mismatch repair protein MutS [K03555]
- mutL (ACERHN_12495): DNA mismatch repair protein MutL [K03572]
- xseA (ACERHN_16225): exodeoxyribonuclease VII large subunit [K03601; EC 3.1.11.6]
- recJ (ACERHN_15895): single-stranded-DNA-specific exonuclease [K07462; EC 3.1.-.-]
